Pathway: Polyketide sugar unit biosynthesis - Sinorhizobium fredii NGR234
KEGG pathway rhi00523
Organism: Sinorhizobium fredii NGR234 (Prokaryotes > Bacteria > Alphaproteobacteria > Sinorhizobium)
Projected from a reference pathway through KEGG orthologs, so not all of it need apply to this organism.
Class: Metabolism > Metabolism of terpenoids and polyketides

[dTDP-L-Rha biosynthesis, Glc-1P => dTDP-L-Rha (module M00793, complete in this genome)]
Step 1: D-Glucose 1-phosphate => dTDP-glucose. dTTP + D-Glucose 1-phosphate <=> Diphosphate + dTDP-glucose (R02328, EC 2.7.7.24). Catalysed by glucose-1-phosphate thymidylyltransferase: rmlA (NGR_a03560).
Step 2: dTDP-glucose => dTDP-4-oxo-6-deoxy-D-glucose. dTDP-glucose <=> dTDP-4-oxo-6-deoxy-D-glucose + H2O (R06513, EC 4.2.1.46). Catalysed by dTDP-glucose 4,6-dehydratase: rmlB (NGR_a03580).
Step 3: dTDP-4-oxo-6-deoxy-D-glucose <=> dTDP-4-dehydro-beta-L-rhamnose (R06514, EC 5.1.3.13). Catalysed by dTDP-4-dehydrorhamnose 3,5-epimerase: rmlC (NGR_c24400), rmlC (NGR_a03520), rfbC (NGR_b13410).
Step 4: dTDP-4-dehydro-beta-L-rhamnose => dTDP-L-rhamnose. dTDP-L-rhamnose + NADP+ <=> dTDP-4-dehydro-beta-L-rhamnose + NADPH + H+ (R02777, EC 1.1.1.133). Catalysed by dTDP-4-dehydrorhamnose reductase: rmlD (NGR_a03570).

[Compounds on the reference map, across all species]
D-Glucose 1-phosphate; dTDP-4-dehydro-beta-L-rhamnose; dTDP-glucose; dTDP-6-deoxy-beta-L-talose; dTDP-L-rhamnose; dTDP-4-amino-4,6-dideoxy-D-glucose; dTDP-D-glucuronate; dTDP-3,4-dioxo-2,6-dideoxy-D-glucose; dTDP-D-fucose; dTDP-4-dimethylamino-4,6-dideoxy-5-C-methyl-D-allose; dTDP-4-oxo-5-C-methyl-L-rhamnose; dTDP-4-amino-4,6-dideoxy-5-C-methyl-D-allose; dTDP-4-oxo-6-deoxy-D-glucose; dTDP-3-oxo-6-deoxy-D-glucose; dTDP-3-oxo-4,6-dideoxy-D-glucose; dTDP-3-amino-3,4,6-trideoxy-D-glucose; dTDP-D-desosamine; dTDP-6-deoxy-D-allose; dTDP-3-methyl-4-oxo-2,6-dideoxy-L-allose; dTDP-L-mycarose; Maltol; dTDP-L-megosamine; dTDP-L-olivose; dTDP-L-oleandrose; dTDP-4-oxo-2,6-dideoxy-D-glucose; dTDP-3-amino-3,6-dideoxy-D-glucose; dTDP-4-oxo-6-deoxy-D-allose; dTDP-4-oxo-2,6-dideoxy-L-mannose; dTDP-4-oxo-2,6-dideoxy-D-allose; dTDP-D-mycaminose; dTDP-3-amino-2,3,6-trideoxy-4-keto-D-glucose; dTDP-5-dimethyl-L-lyxose; dTDP-3-oxo-2,6-dideoxy-D-glucose; dTDP-2,6-dideoxy-D-kanosamine; dTDP-D-angolosamine; dTDP-4-oxo-2,3,6-trideoxy-D-glucose; dTDP-4-amino-2,3,4,6-tetradeoxy-D-glucose; dTDP-D-forosamine; dTDP-3-methyl-4-oxo-2,6-dideoxy-D-glucose; dTDP-3-amino-3,6-dideoxy-alpha-D-galactopyranose; dTDP-3-dimethylamino-3,6-dideoxy-alpha-D-galactopyranose; dTDP-3-dehydro-6-deoxy-alpha-D-galactopyranose; dTDP-3-acetamido-3,6-dideoxy-alpha-D-galactopyranose; dTDP-alpha-D-fucofuranose; dTDP-3-O-methyl-4-oxo-2,6-dideoxy-L-mannose; dTDP-3-N,N-dimethylamino-2,3,6-trideoxy-4-keto-D-glucose; dTDP-3-N,N-dimethylamino-4-oxo-2,3,6-trideoxy-L-allose; dTDP-4-hydroxyamino-4,6-dideoxy-alpha-D-glucose; dTDP-4-deoxy-4-thio-alpha-D-digitoxose; dTDP-3-O-methyl-beta-L-rhamnose; dTDP-4-oxo-alpha-D-xylose; dTDP-4-oxo-2-deoxy-alpha-D-pentos-2-ene; dTDP-4-oxo-2-deoxy-beta-L-xylose; dTDP-4-amino-2,4-dideoxy-beta-L-xylose; dTDP-4-methylamino-2,4-dideoxy-beta-L-xylose; dTDP-4-ethylamino-3-O-methyl-2,4-dideoxy-L-threo-pentopyranose; dTDP-3-methyl-4-oxo-alpha-D-ribopyranose; dTDP-madurosamine

[Modules complete in this genome]
- dTDP-L-Rha biosynthesis, Glc-1P => dTDP-L-Rha (M00793)

[Related pathways]
- Novobiocin biosynthesis; Amino sugar and nucleotide sugar metabolism; Streptomycin biosynthesis
